# Metabolic pathways - Mycobacterium sp. MCS (part 3 of 10)
KEGG pathway mmc01100
Organism: Mycobacterium sp. MCS (Prokaryotes > Bacteria > Actinomycetota > Mycobacterium)
Genes are placed on KEGG's reference pathway by orthology. The organism may not use every step.

UDP-MurNAc biosynthesis, Fru-6P => UDP-MurNAc (module M00995, complete in this genome)
Step 2: D-Glucosamine 6-phosphate <=> alpha-D-Glucosamine 1-phosphate. alpha-D-Glucosamine 1-phosphate <=> D-Glucosamine 6-phosphate (R02060, EC 5.4.2.10). Catalysed by phosphoglucosamine mutase: Mmcs_1134.
Step 3: alpha-D-Glucosamine 1-phosphate <=> N-Acetyl-alpha-D-glucosamine 1-phosphate. Acetyl-CoA + alpha-D-Glucosamine 1-phosphate <=> CoA + N-Acetyl-alpha-D-glucosamine 1-phosphate (R05332, EC 2.3.1.157). Catalysed by bifunctional UDP-N-acetylglucosamine pyrophosphorylase / glucosamine-1-phosphate N-acetyltransferase: Mmcs_4248.
Step 4: N-Acetyl-alpha-D-glucosamine 1-phosphate <=> UDP-N-acetyl-alpha-D-glucosamine. UTP + N-Acetyl-alpha-D-glucosamine 1-phosphate <=> Diphosphate + UDP-N-acetyl-alpha-D-glucosamine (R00416, EC 2.7.7.23). Catalysed by bifunctional UDP-N-acetylglucosamine pyrophosphorylase / glucosamine-1-phosphate N-acetyltransferase: Mmcs_4248.
Step 5: UDP-N-acetyl-alpha-D-glucosamine <=> UDP-N-acetyl-3-(1-carboxyvinyl)-D-glucosamine. Phosphoenolpyruvate + UDP-N-acetyl-alpha-D-glucosamine <=> UDP-N-acetyl-3-(1-carboxyvinyl)-D-glucosamine + Orthophosphate (R00660, EC 2.5.1.7). Catalysed by UDP-N-acetylglucosamine 1-carboxyvinyltransferase: Mmcs_3872.
Step 6: UDP-N-acetyl-3-(1-carboxyvinyl)-D-glucosamine <=> UDP-N-acetylmuramate. UDP-N-acetylmuramate + NAD+ <=> UDP-N-acetyl-3-(1-carboxyvinyl)-D-glucosamine + NADH + H+ (R03191, EC 1.3.1.98). Catalysed by UDP-N-acetylmuramate dehydrogenase: Mmcs_0653. Alternatively: UDP-N-acetylmuramate + NADP+ <=> UDP-N-acetyl-3-(1-carboxyvinyl)-D-glucosamine + NADPH + H+ (R03192, EC 1.3.1.98). Catalysed by UDP-N-acetylmuramate dehydrogenase: Mmcs_0653.

Threonine biosynthesis, aspartate => homoserine => threonine (module M00018, complete in this genome)
Step 1: L-Aspartate <=> 4-Phospho-L-aspartate. Reaction R00480 (Mmcs_4889), as in step 1 of module M00016.
Step 2: 4-Phospho-L-aspartate <=> L-Aspartate 4-semialdehyde. Reaction R02291 (Mmcs_4888), as in step 2 of module M00016.
Step 3: L-Aspartate 4-semialdehyde <=> L-Homoserine. L-Homoserine + NAD+ <=> L-Aspartate 4-semialdehyde + NADH + H+ (R01773, EC 1.1.1.3). Catalysed by homoserine dehydrogenase: Mmcs_3896. Alternatively: L-Homoserine + NADP+ <=> L-Aspartate 4-semialdehyde + NADPH + H+ (R01775, EC 1.1.1.3). Catalysed by homoserine dehydrogenase: Mmcs_3896.
Step 4: L-Homoserine <=> O-Phospho-L-homoserine. ATP + L-Homoserine <=> ADP + O-Phospho-L-homoserine (R01771, EC 2.7.1.39). Catalysed by homoserine kinase: Mmcs_3894.
Step 5: O-Phospho-L-homoserine <=> L-Threonine. O-Phospho-L-homoserine + H2O <=> L-Threonine + Orthophosphate (R01466, EC 4.2.3.1). Catalysed by threonine synthase: Mmcs_3895.

Lycopene biosynthesis, geranylgeranyl-PP => lycopene (module M00097, complete in this genome)
Step 1: Geranylgeranyl diphosphate <=> Prephytoene diphosphate. 2 Geranylgeranyl diphosphate <=> Diphosphate + Prephytoene diphosphate (R02065, EC 2.5.1.32). Catalysed by 15-cis-phytoene synthase: Mmcs_5076.
Step 2: Prephytoene diphosphate <=> 15-cis-Phytoene. Prephytoene diphosphate <=> Diphosphate + 15-cis-Phytoene (R04218, EC 2.5.1.32). Catalysed by 15-cis-phytoene synthase: Mmcs_5076.
Step 3: 15-cis-Phytoene <=> 15,9'-dicis-Phytofluene. Reaction R09653. No gene is listed for this step.
Step 4: 15,9'-dicis-Phytofluene <=> 9,15,9'-tricis-zeta-Carotene. Reaction R09654. No gene is listed for this step.
Step 5: 9,15,9'-tricis-zeta-Carotene <=> 9,9'-dicis-zeta-Carotene. Reaction R09655. No gene is listed for this step.
Step 6: 9,9'-dicis-zeta-Carotene <=> 7,9,9'-tricis-Neurosporene. Reaction R09656. No gene is listed for this step.
Step 7: 7,9,9'-tricis-Neurosporene <=> 7,9,7',9'-tetracis-Lycopene. Reaction R09658. No gene is listed for this step.
Step 8: 7,9,7',9'-tetracis-Lycopene <=> Lycopene. Reaction R07512. No gene is listed for this step.
Step 9: From the product of step 2: 15-cis-Phytoene <=> all-trans-Phytofluene. 15-cis-Phytoene + Acceptor <=> all-trans-Phytofluene + Reduced acceptor (R09692, EC 1.3.99.28, 1.3.99.29, 1.3.99.31). Catalysed by phytoene desaturase: Mmcs_5075.
Step 10: all-trans-Phytofluene <=> all-trans-zeta-Carotene. all-trans-Phytofluene + Acceptor <=> all-trans-zeta-Carotene + Reduced acceptor (R04787, EC 1.3.99.28, 1.3.99.29, 1.3.99.31). Catalysed by phytoene desaturase: Mmcs_5075.
Step 11: all-trans-zeta-Carotene <=> all-trans-Neurosporene. all-trans-zeta-Carotene + Reduced acceptor + Oxygen <=> all-trans-Neurosporene + 2 H2O + Acceptor (R04798, EC 1.3.99.26, 1.3.99.28, 1.3.99.31). Catalysed by phytoene desaturase: Mmcs_5075.
Step 12: all-trans-Neurosporene <=> Lycopene. all-trans-Neurosporene + Reduced acceptor + Oxygen <=> Lycopene + Acceptor + 2 H2O (R04800, EC 1.3.99.26, 1.3.99.31). Catalysed by phytoene desaturase: Mmcs_5075.

Betaine biosynthesis, choline => betaine (module M00555, complete in this genome)
Step 1: Choline <=> Betaine aldehyde. Choline + NAD+ <=> Betaine aldehyde + NADH + H+ (R08557, EC 1.1.1.1). Catalysed by choline dehydrogenase: Mmcs_0510. Alternatively: Choline + NADP+ <=> Betaine aldehyde + NADPH + H+ (R08558, EC 1.1.1.1). Catalysed by choline dehydrogenase: Mmcs_0510. Alternatively: Choline + Oxygen <=> Betaine aldehyde + Hydrogen peroxide (R01022, EC 1.1.3.17). Catalysed by choline oxidase: Mmcs_2464.
Step 2: Betaine aldehyde <=> Betaine. Betaine aldehyde + NAD+ + H2O <=> Betaine + NADH + 2 H+ (R02565, EC 1.2.1.8). Catalysed by betaine-aldehyde dehydrogenase: Mmcs_1220, Mmcs_2273, Mmcs_2462. Alternatively: Betaine aldehyde + NADP+ + H2O <=> Betaine + NADPH + 2 H+ (R02566, EC 1.2.1.8). Catalysed by betaine-aldehyde dehydrogenase: Mmcs_1220, Mmcs_2273, Mmcs_2462. Alternatively: Betaine aldehyde + Oxygen + H2O <=> Betaine + Hydrogen peroxide (R08211, EC 1.1.3.17). Catalysed by choline oxidase: Mmcs_2464.

Adenine ribonucleotide degradation, AMP => Urate (module M00958, complete in this genome)
Step 1: AMP <=> IMP. Reaction R00181. No gene is listed for this step.
Step 2: IMP <=> Inosine. IMP + H2O <=> Inosine + Orthophosphate (R01126, EC 3.1.3.5). Catalysed by 5'-nucleotidase: Mmcs_1975.
Step 3: From the substrate of step 1: AMP <=> Adenosine. AMP + H2O <=> Adenosine + Orthophosphate (R00183, EC 3.1.3.5). Catalysed by 5'-nucleotidase: Mmcs_1975.
Step 4: Adenosine <=> Inosine. Adenosine + H2O <=> Inosine + Ammonia (R01560, EC 3.5.4.4). Catalysed by adenosine deaminase: Mmcs_1233; purine-nucleoside/S-methyl-5'-thioadenosine phosphorylase / adenosine deaminase: Mmcs_3252.
Step 5: Inosine <=> Hypoxanthine. Inosine + Orthophosphate <=> Hypoxanthine + alpha-D-Ribose 1-phosphate (R01863, EC 2.4.2.1). Catalysed by purine-nucleoside phosphorylase: Mmcs_1244; purine-nucleoside/S-methyl-5'-thioadenosine phosphorylase / adenosine deaminase: Mmcs_3252.
Step 6: Hypoxanthine <=> Xanthine. Hypoxanthine + NAD+ + H2O <=> Xanthine + NADH + H+ (R01768, EC 1.17.1.4). Catalysed by xanthine dehydrogenase YagR molybdenum-binding subunit: Mmcs_0437; xanthine dehydrogenase YagS FAD-binding subunit: Mmcs_0438; xanthine dehydrogenase YagT iron-sulfur-binding subunit: Mmcs_0439.
Step 7: Xanthine <=> Urate. Xanthine + NAD+ + H2O <=> Urate + NADH + H+ (R02103, EC 1.17.1.4). Catalysed by xanthine dehydrogenase YagR molybdenum-binding subunit: Mmcs_0437; xanthine dehydrogenase YagS FAD-binding subunit: Mmcs_0438; xanthine dehydrogenase YagT iron-sulfur-binding subunit: Mmcs_0439.

Ornithine-ammonia cycle (module M00978, complete in this genome)
Step 1: Ammonia <=> L-Glutamine. ATP + L-Glutamate + Ammonia <=> ADP + Orthophosphate + L-Glutamine (R00253, EC 6.3.1.2). Catalysed by glutamine synthetase: Mmcs_0233, Mmcs_0512, Mmcs_0870, Mmcs_2057, Mmcs_2754, Mmcs_3320, Mmcs_3328, Mmcs_4892, Mmcs_5344.
Step 2: L-Glutamine <=> Carbamoyl phosphate. 2 ATP + L-Glutamine + HCO3- + H2O <=> 2 ADP + Orthophosphate + L-Glutamate + Carbamoyl phosphate (R00575, EC 6.3.5.5). Catalysed by carbamoyl-phosphate synthase large subunit: Mmcs_2367; carbamoyl-phosphate synthase small subunit: Mmcs_2366.
Step 3: Carbamoyl phosphate <=> L-Citrulline. Carbamoyl phosphate + L-Ornithine <=> Orthophosphate + L-Citrulline (R01398, EC 2.1.3.3). Catalysed by ornithine carbamoyltransferase: Mmcs_2968.
Step 4: L-Citrulline <=> N-(L-Arginino)succinate. ATP + L-Citrulline + L-Aspartate <=> AMP + Diphosphate + N-(L-Arginino)succinate (R01954, EC 6.3.4.5). Catalysed by argininosuccinate synthase: Mmcs_2966.
Step 5: N-(L-Arginino)succinate <=> L-Arginine. N-(L-Arginino)succinate <=> Fumarate + L-Arginine (R01086, EC 4.3.2.1). Catalysed by argininosuccinate lyase: Mmcs_2965.
Step 6: L-Arginine <=> CO2 + Ammonia. L-Arginine + 2 H2O <=> L-Ornithine + CO2 + 2 Ammonia (R13308, EC 3.5.3.27). Catalysed by arginine dihydrolase: Mmcs_0993.

Mycolic acid biosynthesis, meromycolic acid + alpha-carboxyacyl-CoA + trehalose => TMM => TDM/mAGP/GMM (module M00887, complete in this genome)
Step 1: Very-long-chain acyl-CoA <=> Very-long-chain alpha-carboxyacyl-CoA. ATP + Very-long-chain acyl-CoA + HCO3- <=> ADP + Orthophosphate + Very-long-chain alpha-carboxyacyl-CoA (R13256, EC 6.4.1.-). Catalysed by acetyl-CoA/propionyl-CoA/long-chain acyl-CoA carboxylase, biotin carboxylase, biotin carboxyl carrier protein: Mmcs_1289; long-chain acyl-CoA carboxylase carboxyl transferase subunit: Mmcs_5009; propionyl-CoA/long-chain acyl-CoA carboxylase carboxyl transferase subunit: Mmcs_1294; acyl-CoA carboxylase epsilon subunit: Mmcs_1293.
Step 2: New starting compound: Meromycolic acid <=> Meromycoloyl-[acp Pks13]. ATP + Meromycolic acid + Acyl-carrier protein <=> AMP + Diphosphate + Meromycoloyl-[acp Pks13] (R13274, EC 6.2.1.-). Catalysed by fatty acyl-AMP ligase FadD32: Mmcs_5011.
Step 3: Meromycoloyl-[acp Pks13] + Very-long-chain alpha-carboxyacyl-CoA + alpha,alpha-Trehalose <=> Trehalose mycolic-beta-ketoester. Meromycoloyl-[acp] + Very-long-chain alpha-carboxyacyl-CoA + alpha,alpha-Trehalose <=> Trehalose mycolic-beta-ketoester + CoA + CO2 + Acyl-carrier protein (R13275). Catalysed by polyketide synthase 13: Mmcs_5010.
Step 4: Trehalose mycolic-beta-ketoester <=> Trehalose monomycolate. Trehalose monomycolate + NADP+ <=> Trehalose mycolic-beta-ketoester + NADPH + H+ (R13276). Catalysed by mycolic acid reductase: Mmcs_3638.
Step 5: Trehalose monomycolate <=> Trehalose dimycolate. 2 Trehalose monomycolate <=> alpha,alpha-Trehalose + Trehalose dimycolate (R13277, EC 2.3.1.122). Catalysed by diacylglycerol O-acyltransferase / trehalose O-mycolyltransferase / mycolyltransferase Ag85: Mmcs_1596, Mmcs_1835, Mmcs_2773, Mmcs_4182, Mmcs_5015.
Step 6: From the product of step 4: Trehalose monomycolate <=> mAGP. Trehalose monomycolate + AGP <=> alpha,alpha-Trehalose + mAGP (R13278, EC 2.3.1.-). Catalysed by diacylglycerol O-acyltransferase / trehalose O-mycolyltransferase / mycolyltransferase Ag85: Mmcs_1596, Mmcs_1835, Mmcs_2773, Mmcs_4182, Mmcs_5015.
Step 7: From the product of step 4: Trehalose monomycolate + D-Glucose <=> Glucose monomycolate. Trehalose monomycolate + D-Glucose <=> alpha,alpha-Trehalose + Glucose monomycolate (R13280, EC 2.3.1.-). Catalysed by diacylglycerol O-acyltransferase / trehalose O-mycolyltransferase / mycolyltransferase Ag85: Mmcs_1596, Mmcs_1835, Mmcs_2773, Mmcs_4182, Mmcs_5015.

Ornithine biosynthesis, glutamate => ornithine (module M00028, complete in this genome)
Step 1: L-Glutamate <=> N-Acetyl-L-glutamate. Acetyl-CoA + L-Glutamate <=> CoA + N-Acetyl-L-glutamate (R00259, EC 2.3.1.1). Catalysed by amino-acid N-acetyltransferase: Mmcs_2122; glutamate N-acetyltransferase / amino-acid N-acetyltransferase: Mmcs_2971; N-acetylglutamate synthase: Mmcs_0568.
Step 2: N-Acetyl-L-glutamate <=> N-Acetyl-L-glutamate 5-phosphate. ATP + N-Acetyl-L-glutamate <=> ADP + N-Acetyl-L-glutamate 5-phosphate (R02649, EC 2.7.2.8). Catalysed by acetylglutamate kinase: Mmcs_2970.
Step 3: N-Acetyl-L-glutamate 5-phosphate <=> N-Acetyl-L-glutamate 5-semialdehyde. N-Acetyl-L-glutamate 5-semialdehyde + Orthophosphate + NADP+ <=> N-Acetyl-L-glutamate 5-phosphate + NADPH + H+ (R03443, EC 1.2.1.38). Catalysed by N-acetyl-gamma-glutamyl-phosphate reductase: Mmcs_2972.
Step 4: N-Acetyl-L-glutamate 5-semialdehyde <=> N-Acetylornithine. N-Acetylornithine + 2-Oxoglutarate <=> N-Acetyl-L-glutamate 5-semialdehyde + L-Glutamate (R02283, EC 2.6.1.11). Catalysed by acetylornithine/N-succinyldiaminopimelate aminotransferase: Mmcs_2969.
Step 5: N-Acetylornithine <=> L-Ornithine. N-Acetylornithine + L-Glutamate <=> L-Ornithine + N-Acetyl-L-glutamate (R02282, EC 2.3.1.35). Catalysed by glutamate N-acetyltransferase / amino-acid N-acetyltransferase: Mmcs_2971.

Guanine ribonucleotide biosynthesis, IMP => GDP,GTP (module M00050, complete in this genome)
Step 1: IMP <=> Xanthosine 5'-phosphate. IMP + NAD+ + H2O <=> Xanthosine 5'-phosphate + NADH + H+ (R01130, EC 1.1.1.205). Catalysed by IMP dehydrogenase: Mmcs_1167, Mmcs_1168.
Step 2: Xanthosine 5'-phosphate <=> GMP. ATP + Xanthosine 5'-phosphate + Ammonia <=> AMP + Diphosphate + GMP (R01230, EC 6.3.5.2). Catalysed by GMP synthase (glutamine-hydrolysing): Mmcs_1173. Alternatively: ATP + Xanthosine 5'-phosphate + L-Glutamine + H2O <=> AMP + Diphosphate + GMP + L-Glutamate (R01231, EC 6.3.5.2). Catalysed by GMP synthase (glutamine-hydrolysing): Mmcs_1173.
Step 3: GMP <=> GDP. ATP + GMP <=> ADP + GDP (R00332, EC 2.7.4.8). Catalysed by guanylate kinase: Mmcs_2370.
Step 4: GDP <=> GTP. ATP + GDP <=> ADP + GTP (R00330, EC 2.7.4.6). Catalysed by nucleoside-diphosphate kinase: Mmcs_3552.

Pyrimidine ribonucleotide biosynthesis, UMP => UDP/UTP,CDP/CTP (module M00052, complete in this genome)
Step 1: UMP <=> UDP. ATP + UMP <=> ADP + UDP (R00158, EC 2.7.4.22). Catalysed by uridylate kinase: Mmcs_2003.
Step 2: UDP <=> UTP. ATP + UDP <=> ADP + UTP (R00156, EC 2.7.4.6). Catalysed by nucleoside-diphosphate kinase: Mmcs_3552.
Step 3: UTP <=> CTP. ATP + UTP + Ammonia <=> ADP + Orthophosphate + CTP (R00571, EC 6.3.4.2). Catalysed by CTP synthase: Mmcs_2944. Alternatively: ATP + UTP + L-Glutamine + H2O <=> ADP + Orthophosphate + CTP + L-Glutamate (R00573, EC 6.3.4.2). Catalysed by CTP synthase: Mmcs_2944.
Step 4: CTP <=> CDP. ATP + CDP <=> ADP + CTP (R00570, EC 2.7.4.6). Catalysed by nucleoside-diphosphate kinase: Mmcs_3552.

Ectoine biosynthesis, aspartate => ectoine (module M00033, complete in this genome)
Step 1: L-Aspartate <=> 4-Phospho-L-aspartate. Reaction R00480 (Mmcs_4889), as in step 1 of module M00016.
Step 2: 4-Phospho-L-aspartate <=> L-Aspartate 4-semialdehyde. Reaction R02291 (Mmcs_4888), as in step 2 of module M00016.
Step 3: L-Aspartate 4-semialdehyde <=> L-2,4-Diaminobutanoate. L-Glutamate + L-Aspartate 4-semialdehyde <=> 2-Oxoglutarate + L-2,4-Diaminobutanoate (R06977, EC 2.6.1.76). Catalysed by diaminobutyrate-2-oxoglutarate transaminase: Mmcs_4191.
Step 4: L-2,4-Diaminobutanoate <=> N(gamma)-Acetyldiaminobutyrate. L-2,4-Diaminobutanoate + Acetyl-CoA <=> N(gamma)-Acetyldiaminobutyrate + CoA (R06978, EC 2.3.1.178). Catalysed by L-2,4-diaminobutyric acid acetyltransferase: Mmcs_4190.
Step 5: N(gamma)-Acetyldiaminobutyrate <=> Ectoine. N(gamma)-Acetyldiaminobutyrate <=> H2O + Ectoine (R06979, EC 4.2.1.108). Catalysed by L-ectoine synthase: Mmcs_4192.

NAD biosynthesis, aspartate => quinolinate => NAD (module M00115, complete in this genome)
Step 1: L-Aspartate <=> Iminoaspartate. L-Aspartate + Oxygen <=> Iminoaspartate + Hydrogen peroxide (R00481, EC 1.4.3.16). Catalysed by L-aspartate oxidase: Mmcs_3067.
Step 2: Iminoaspartate <=> Quinolinate. Quinolinate + 2 H2O + Orthophosphate <=> Iminoaspartate + Glycerone phosphate (R04292, EC 2.5.1.72). Catalysed by quinolinate synthase: Mmcs_3068.
Step 3: Quinolinate <=> Nicotinate D-ribonucleotide. Nicotinate D-ribonucleotide + Diphosphate + CO2 <=> Quinolinate + 5-Phospho-alpha-D-ribose 1-diphosphate (R03348, EC 2.4.2.19). Catalysed by nicotinate-nucleotide pyrophosphorylase (carboxylating): Mmcs_3066.
Step 4: Nicotinate D-ribonucleotide <=> Deamino-NAD+. ATP + Nicotinate D-ribonucleotide <=> Diphosphate + Deamino-NAD+ (R03005, EC 2.7.7.18). Catalysed by nicotinate-nucleotide adenylyltransferase: Mmcs_3530.
Step 5: Deamino-NAD+ <=> NAD+. ATP + Deamino-NAD+ + L-Glutamine + H2O <=> AMP + Diphosphate + NAD+ + L-Glutamate (R00257, EC 6.3.5.1). Catalysed by NAD+ synthase (glutamine-hydrolysing): Mmcs_3543.

Pantothenate biosynthesis, valine/L-aspartate => pantothenate (module M00119, complete in this genome)
Step 1: L-Valine <=> 3-Methyl-2-oxobutanoic acid. Reaction R01214 (Mmcs_3308), as in step 5 of module M00019.
Step 2: 3-Methyl-2-oxobutanoic acid <=> 2-Dehydropantoate. 5,10-Methylenetetrahydrofolate + 3-Methyl-2-oxobutanoic acid + H2O <=> Tetrahydrofolate + 2-Dehydropantoate (R01226, EC 2.1.2.11). Catalysed by 3-methyl-2-oxobutanoate hydroxymethyltransferase: Mmcs_3332.
Step 3: 2-Dehydropantoate <=> (R)-Pantoate. (R)-Pantoate + NADP+ <=> 2-Dehydropantoate + NADPH + H+ (R02472, EC 1.1.1.169). Catalysed by 2-dehydropantoate 2-reductase: Mmcs_1695, Mmcs_2307.
Step 4: New starting compound: L-Aspartate <=> beta-Alanine. L-Aspartate <=> beta-Alanine + CO2 (R00489, EC 4.1.1.11, 4.1.1.15). Catalysed by aspartate 1-decarboxylase: Mmcs_4761; glutamate decarboxylase: Mmcs_1145.
Step 5: (R)-Pantoate + beta-Alanine <=> Pantothenate. ATP + (R)-Pantoate + beta-Alanine <=> AMP + Diphosphate + Pantothenate (R02473, EC 6.3.2.1). Catalysed by pantoate--beta-alanine ligase: Mmcs_4762.

Coenzyme A biosynthesis, pantothenate => CoA (module M00120, complete in this genome)
Step 1: Pantothenate <=> D-4'-Phosphopantothenate. ATP + Pantothenate <=> ADP + D-4'-Phosphopantothenate (R03018, EC 2.7.1.33). Catalysed by type I pantothenate kinase: Mmcs_4133; type III pantothenate kinase: Mmcs_4760.
Step 2: D-4'-Phosphopantothenate <=> (R)-4'-Phosphopantothenoyl-L-cysteine. CTP + D-4'-Phosphopantothenate + L-Cysteine <=> CMP + Diphosphate + (R)-4'-Phosphopantothenoyl-L-cysteine (R04231, EC 6.3.2.5). Catalysed by phosphopantothenoylcysteine decarboxylase / phosphopantothenate---cysteine ligase: Mmcs_2372.
Step 3: (R)-4'-Phosphopantothenoyl-L-cysteine <=> Pantetheine 4'-phosphate. (R)-4'-Phosphopantothenoyl-L-cysteine <=> Pantetheine 4'-phosphate + CO2 (R03269, EC 4.1.1.36). Catalysed by phosphopantothenoylcysteine decarboxylase / phosphopantothenate---cysteine ligase: Mmcs_2372.
Step 4: Pantetheine 4'-phosphate <=> Dephospho-CoA. ATP + Pantetheine 4'-phosphate <=> Diphosphate + Dephospho-CoA (R03035, EC 2.7.7.3). Catalysed by pantetheine-phosphate adenylyltransferase: Mmcs_1945.
Step 5: Dephospho-CoA <=> CoA. ATP + Dephospho-CoA <=> ADP + CoA (R00130, EC 2.7.1.24). Catalysed by dephospho-CoA kinase: Mmcs_3004.

Biotin biosynthesis, pimeloyl-ACP/CoA => biotin (module M00123, complete in this genome)
Step 1: Pimeloyl-[acyl-carrier protein] <=> 8-Amino-7-oxononanoate. Pimeloyl-[acyl-carrier protein] + L-Alanine <=> 8-Amino-7-oxononanoate + Acyl-carrier protein + CO2 (R10124, EC 2.3.1.47). Catalysed by 8-amino-7-oxononanoate synthase: Mmcs_3077.
Step 2: New starting compound: Pimeloyl-CoA <=> 8-Amino-7-oxononanoate. Pimeloyl-CoA + L-Alanine <=> 8-Amino-7-oxononanoate + CoA + CO2 (R03210, EC 2.3.1.47). Catalysed by 8-amino-7-oxononanoate synthase: Mmcs_3077.
Step 3: 8-Amino-7-oxononanoate <=> 7,8-Diaminononanoate. S-Adenosyl-L-methionine + 8-Amino-7-oxononanoate <=> S-Adenosyl-4-methylthio-2-oxobutanoate + 7,8-Diaminononanoate (R03231, EC 2.6.1.62). Catalysed by adenosylmethionine---8-amino-7-oxononanoate aminotransferase: Mmcs_3078.
Step 4: 7,8-Diaminononanoate <=> Dethiobiotin. ATP + 7,8-Diaminononanoate + CO2 <=> ADP + Orthophosphate + Dethiobiotin (R03182, EC 6.3.3.3). Catalysed by dethiobiotin synthetase: Mmcs_3076.
Step 5: Dethiobiotin <=> Biotin. Dethiobiotin + Sulfur donor + 2 S-Adenosyl-L-methionine + 2 e- + 2 H+ <=> Biotin + 2 L-Methionine + 2 5'-Deoxyadenosine (R01078, EC 2.8.1.6). Catalysed by biotin synthase: Mmcs_3073.

Assimilatory sulfate reduction, sulfate => H2S (module M00176, complete in this genome)
Step 1: Sulfate <=> Adenylyl sulfate. ATP + Sulfate <=> Diphosphate + Adenylyl sulfate (R00529, EC 2.7.7.4). Catalysed by bifunctional enzyme CysN/CysC: Mmcs_0387, Mmcs_3918; sulfate adenylyltransferase subunit 2: Mmcs_0388, Mmcs_3919.
Step 2: Adenylyl sulfate <=> 3'-Phosphoadenylyl sulfate. ATP + Adenylyl sulfate <=> ADP + 3'-Phosphoadenylyl sulfate (R00509, EC 2.7.1.25). Catalysed by bifunctional enzyme CysN/CysC: Mmcs_0387, Mmcs_3918.
Step 3: 3'-Phosphoadenylyl sulfate <=> Sulfite. Thioredoxin + 3'-Phosphoadenylyl sulfate <=> Thioredoxin disulfide + Sulfite + Adenosine 3',5'-bisphosphate (R02021, EC 1.8.4.8). Catalysed by phosphoadenosine phosphosulfate reductase: Mmcs_3475, Mmcs_5620.
Step 4: Sulfite <=> Hydrogen sulfide. Hydrogen sulfide + 3 NADP+ + 3 H2O <=> Sulfite + 3 NADPH + 3 H+ (R00858, EC 1.8.1.2). Catalysed by sulfite reductase (NADPH) flavoprotein alpha-component: Mmcs_3229. Alternatively: Hydrogen sulfide + 6 Oxidized ferredoxin + 3 H2O <=> Sulfite + 6 Reduced ferredoxin + 6 H+ (R00859, EC 1.8.7.1). Catalysed by sulfite reductase (ferredoxin): Mmcs_3474.

Fatty acid biosynthesis, initiation (module M00082, complete in this genome)
Step 1: Acetyl-CoA <=> Malonyl-CoA. ATP + Acetyl-CoA + HCO3- <=> ADP + Orthophosphate + Malonyl-CoA (R00742, EC 6.4.1.2). Catalysed by acetyl-CoA carboxylase biotin carboxyl carrier protein: Mmcs_1381; acetyl-CoA/propionyl-CoA/long-chain acyl-CoA carboxylase, biotin carboxylase, biotin carboxyl carrier protein: Mmcs_1289; acetyl-CoA/propionyl-CoA carboxylase carboxyl transferase subunit: Mmcs_3368.
Step 2: Malonyl-CoA <=> Malonyl-[acyl-carrier protein]. Malonyl-CoA + Acyl-carrier protein <=> CoA + Malonyl-[acyl-carrier protein] (R01626, EC 2.3.1.39, 2.3.1.-). Catalysed by [acyl-carrier-protein] S-malonyltransferase: Mmcs_0964, Mmcs_3364; fatty acid synthase, bacteria type: Mmcs_3648.
Step 3: From the substrate of step 1: Acetyl-CoA <=> Acetyl-[acyl-carrier protein]. Acetyl-CoA + Acyl-carrier protein <=> CoA + Acetyl-[acyl-carrier protein] (R01624, EC 2.3.1.-). Catalysed by fatty acid synthase, bacteria type: Mmcs_3648.
Step 4: Acetyl-[acyl-carrier protein] + Malonyl-[acyl-carrier protein] <=> Acetoacetyl-[acp]. Reaction R04355 (Mmcs_3648), as in step 1 of module M00083.
* Alternative to steps 3-4: Acetyl-CoA + Malonyl-[acyl-carrier protein] <=> Acetoacetyl-[acp]. Acetyl-CoA + Malonyl-[acyl-carrier protein] <=> Acetoacetyl-[acp] + CoA + CO2 (R10707, EC 2.3.1.180). Catalysed by 3-oxoacyl-[acyl-carrier-protein] synthase III: Mmcs_2936, Mmcs_3413, Mmcs_3414.

Ergothioneine biosynthesis, bacteria, histidine => ergothioneine (module M01062, complete in this genome)
Step 1: L-Glutamate + L-Cysteine <=> gamma-L-Glutamyl-L-cysteine. ATP + L-Glutamate + L-Cysteine <=> ADP + Orthophosphate + gamma-L-Glutamyl-L-cysteine (R00894, EC 6.3.2.2). Catalysed by glutamate---cysteine ligase: Mmcs_4882; glutamate---cysteine ligase / carboxylate-amine ligase: Mmcs_0573.
Step 2: New starting compound: L-Histidine <=> Hercynine. L-Histidine + 3 S-Adenosyl-L-methionine + H+ <=> Hercynine + 3 S-Adenosyl-L-homocysteine (R01169, EC 2.1.1.44). Catalysed by L-histidine Nalpha-methyltransferase: Mmcs_4879.
Step 3: gamma-L-Glutamyl-L-cysteine + Hercynine <=> gamma-L-Glutamyl-S-(hercyn-2-yl)-L-cysteine S-oxide. Hercynine + gamma-L-Glutamyl-L-cysteine + Oxygen <=> gamma-L-Glutamyl-S-(hercyn-2-yl)-L-cysteine S-oxide + H2O (R11013, EC 1.14.99.50). Catalysed by gamma-glutamyl hercynylcysteine S-oxide synthase: Mmcs_4881.
Step 4: gamma-L-Glutamyl-S-(hercyn-2-yl)-L-cysteine S-oxide <=> S-(Hercyn-2-yl)-L-cysteine S-oxide. gamma-L-Glutamyl-S-(hercyn-2-yl)-L-cysteine S-oxide + H2O <=> S-(Hercyn-2-yl)-L-cysteine S-oxide + L-Glutamate (R11021, EC 3.5.1.118). Catalysed by gamma-glutamyl hercynylcysteine S-oxide hydrolase: Mmcs_4880.
Step 5: S-(Hercyn-2-yl)-L-cysteine S-oxide <=> Ergothioneine. S-(Hercyn-2-yl)-L-cysteine S-oxide + Reduced acceptor <=> Ergothioneine + Pyruvate + Ammonia + Acceptor (R11023, EC 4.4.1.36). Catalysed by hercynylcysteine S-oxide lyase: Mmcs_4878.

Galactofuranan biosynthesis, decaprenyl phosphate + UDP-GlcNAc (+ dTDP-Rha/UDP-Galf) => GL-5 (module M00888, complete in this genome)
Step 1: Decaprenol phosphate + UDP-N-acetyl-D-glucosamine <=> GlcNAc-pyrophosphoryldecaprenol. UDP-N-acetyl-D-glucosamine + Decaprenol phosphate <=> UMP + GlcNAc-pyrophosphoryldecaprenol (R12075, EC 2.7.8.35). Catalysed by UDP-GlcNAc:undecaprenyl-phosphate/decaprenyl-phosphate GlcNAc-1-phosphate transferase: Mmcs_3884.
Step 2: GlcNAc-pyrophosphoryldecaprenol + dTDP-L-rhamnose <=> Rhamnosyl-N-acetyl-glucosaminyl-decaprenyl diphosphate. dTDP-L-rhamnose + GlcNAc-pyrophosphoryldecaprenol <=> dTDP + Rhamnosyl-N-acetyl-glucosaminyl-decaprenyl diphosphate (R12077, EC 2.4.1.289). Catalysed by N-acetylglucosaminyl-diphospho-decaprenol L-rhamnosyltransferase: Mmcs_1320.
Step 3: Rhamnosyl-N-acetyl-glucosaminyl-decaprenyl diphosphate + UDP-alpha-D-galactofuranose <=> Glycolipid 3. UDP-alpha-D-galactofuranose + Rhamnosyl-N-acetyl-glucosaminyl-decaprenyl diphosphate <=> UDP + Glycolipid 3 (R12078, EC 2.4.1.287). Catalysed by rhamnopyranosyl-N-acetylglucosaminyl-diphospho-decaprenol beta-1,3/1,4-galactofuranosyltransferase: Mmcs_4992.
Step 4: Glycolipid 3 <=> Glycolipid 4. UDP-alpha-D-galactofuranose + Glycolipid 3 <=> UDP + Glycolipid 4 (R12079, EC 2.4.1.287). Catalysed by rhamnopyranosyl-N-acetylglucosaminyl-diphospho-decaprenol beta-1,3/1,4-galactofuranosyltransferase: Mmcs_4992.
Step 5: Glycolipid 4 <=> Glycolipid 5. UDP-alpha-D-galactofuranose + Glycolipid 4 <=> UDP + Glycolipid 5 (R12080, EC 2.4.1.288). Catalysed by galactofuranosylgalactofuranosylrhamnosyl-N-acetylglucosaminyl-diphospho-decaprenol beta-1,5/1,6-galactofuranosyltransferase: Mmcs_5019.

GABA (gamma-Aminobutyrate) shunt (module M00027, complete in this genome)
Step 1: L-Glutamate <=> 4-Aminobutanoate. L-Glutamate <=> 4-Aminobutanoate + CO2 (R00261, EC 4.1.1.15). Catalysed by glutamate decarboxylase: Mmcs_1145.
Step 2: 4-Aminobutanoate <=> Succinate semialdehyde. 4-Aminobutanoate + 2-Oxoglutarate <=> Succinate semialdehyde + L-Glutamate (R01648, EC 2.6.1.19). Catalysed by 4-aminobutyrate aminotransferase / (S)-3-amino-2-methylpropionate transaminase / 5-aminovalerate transaminase: Mmcs_2274.
Step 3: Succinate semialdehyde <=> Succinate. Succinate semialdehyde + NAD+ + H2O <=> Succinate + NADH + H+ (R00713, EC 1.2.1.16). Catalysed by succinate-semialdehyde dehydrogenase / glutarate-semialdehyde dehydrogenase: Mmcs_4333. Alternatively: Succinate semialdehyde + NADP+ + H2O <=> Succinate + NADPH + H+ (R00714, EC 1.2.1.16, 1.2.1.79). Catalysed by succinate-semialdehyde dehydrogenase / glutarate-semialdehyde dehydrogenase: Mmcs_4333.

Methionine degradation (module M00035, complete in this genome)
Step 1: L-Methionine <=> S-Adenosyl-L-methionine. Orthophosphate + Diphosphate + S-Adenosyl-L-methionine <=> ATP + L-Methionine + H2O (R00177, EC 2.5.1.6). Catalysed by S-adenosylmethionine synthetase: Mmcs_2373.
Step 2: S-Adenosyl-L-methionine <=> S-Adenosyl-L-homocysteine. S-Adenosyl-L-methionine + DNA cytosine <=> S-Adenosyl-L-homocysteine + 5-Methylcytosine in DNA (R04858, EC 2.1.1.37). Catalysed by DNA (cytosine-5)-methyltransferase 1: Mmcs_0817.
Step 3: S-Adenosyl-L-homocysteine <=> L-Homocysteine. S-Adenosyl-L-homocysteine + H2O <=> Adenosine + L-Homocysteine (R00192, EC 3.13.2.1). Catalysed by adenosylhomocysteinase: Mmcs_1336.
Step 4: L-Serine + L-Homocysteine <=> L-Cystathionine. L-Serine + L-Homocysteine <=> L-Cystathionine + H2O (R01290, EC 4.2.1.22). Catalysed by cystathionine beta-synthase: Mmcs_4149.

Adenine ribonucleotide biosynthesis, IMP => ADP,ATP (module M00049, complete in this genome)
Step 1: IMP <=> N6-(1,2-Dicarboxyethyl)-AMP. GTP + IMP + L-Aspartate <=> GDP + Orthophosphate + N6-(1,2-Dicarboxyethyl)-AMP (R01135, EC 6.3.4.4). Catalysed by adenylosuccinate synthase: Mmcs_0515.
Step 2: N6-(1,2-Dicarboxyethyl)-AMP <=> AMP. N6-(1,2-Dicarboxyethyl)-AMP <=> Fumarate + AMP (R01083, EC 4.3.2.2). Catalysed by adenylosuccinate lyase: Mmcs_4566.
Step 3: AMP <=> ADP. ATP + AMP <=> 2 ADP (R00127, EC 2.7.4.3). Catalysed by adenylate kinase: Mmcs_1047.
Step 4: ADP <=> ATP. ATP + NDP <=> ADP + Nucleoside triphosphate (R00331, EC 2.7.4.6). Catalysed by nucleoside-diphosphate kinase: Mmcs_3552.

UDP-Glc biosynthesis, Glc => UDP-Glc (module M00549, complete in this genome)
Step 1: alpha-D-Glucose <=> alpha-D-Glucose 6-phosphate. Reaction R01786 (Mmcs_0965), as in step 1 of module M00001. Alternatively: Reaction R02189 (Mmcs_2186), as in step 1 of module M00001.
Step 2: alpha-D-Glucose 6-phosphate <=> D-Glucose 1-phosphate. D-Glucose 1-phosphate <=> alpha-D-Glucose 6-phosphate (R00959, EC 5.4.2.2). Catalysed by phosphoglucomutase: Mmcs_1728.
Step 3: D-Glucose 1-phosphate <=> UDP-glucose. UTP + D-Glucose 1-phosphate <=> Diphosphate + UDP-glucose (R00289, EC 2.7.7.9). Catalysed by UTP--glucose-1-phosphate uridylyltransferase: Mmcs_4290.
